ecModel_batch (SysBioChalmers/EnzymeConstrained_humanModels): Protein modification
Organism: Homo sapiens
130 reactions and 131 genes.

1. HMR_7621
   arginine => L-arginine + H+ + H2O  (cytosol)

2. (No1) (HMR_7622No1)
   L-arginine [cytosol] + H2O [cytosol] + 1.8227e-05 prot_Q9ULC6 [extracellular] => L-citrulline [cytosol] + NH3 [cytosol]
   Genes: PADI1

3. (arm) (arm_HMR_7617)
   L-tyrosine + ATP => pmet_HMR_7617  (cytosol)
   Genes: (ERBB2 and EGFR) or (MAP2K2 and MAP2K1) or DYRK4 or FYN or CLK1 or MUSK or MAP2K3 or STYK1 or TNK2 or LTK or ERBB3 or MAP2K4 or FGFR3 or TESK2 or TXK or MAP2K7 or FGFR1 or TYRO3 or JAK2 or ABL1 or PTK6 or CSK or DYRK1B or TYK2 or MET or EPHB6 or TESK1 or PTK7 or TTK or CLK4 or PDGFRB or EPHA4 or DYRK2 or EPHB2 or TEC or MAP2K5 or IGF1R or LMTK3 or EPHA2 or ABL2 or DYRK3 or FER or MERTK or DYRK1A or FGFR4 or JAK1 or RYK or MST1R or LMTK2 or AXL or SPRYD3 or PBK or PTK2 or INSR or PEAK1 or TNK1 or YES1 or CLK2 or CLK3 or CSF1R or ROR1 or EPHB4 or SRC or DDR1 or LYN or PRAG1

4. (No1) (HMR_7617No1)
   pmet_HMR_7617 [cytosol] + 5.0505e-06 prot_P00533 [extracellular] + 5.0505e-06 prot_P04626 [extracellular] => tyrosine-phosphate [cytosol] + ADP [cytosol]
   Genes: ERBB2 and EGFR

5. (arm) (arm_HMR_7618)
   tyrosine-phosphate + H2O => pmet_HMR_7618  (cytosol)
   Genes: PTPRU or PTPN3 or PTPN21 or PTPN18 or PTPN23 or CDC14A or PTPRH or CDC14B or DUSP12 or SSH1 or PTPN4 or MTMR3 or CDKN3 or CDC25B or PTPRS or DUSP3 or PTPMT1 or DUSP16 or PTPN6 or PTP4A1 or EYA4 or EPM2A or DUSP22 or DNAJC6 or DUSP1 or DUSP4 or PTPN12 or STYXL1 or PTPRE or PTPRA or DUSP5 or DUSP6 or SSH2 or PTPRF or DUSP10 or ACP1 or DUSP11 or PTPRG or PTPRJ or PTPN14 or PTPRK or PTPRR or PTPDC1 or EYA3 or CDC25C or DUSP23 or PTPN13 or CDC25A or DUSP7 or DUSP18 or PTPN9 or SSH3 or PTPRM or PTPN2 or PTPN11 or PTP4A2 or PTP4A3 or DUSP28 or PTPN1 or CHMP4A or TPTE or DUSP14

6. (No1) (HMR_7618No1)
   pmet_HMR_7618 [cytosol] + 1.0767e-06 prot_Q92729 [extracellular] => L-tyrosine [cytosol] + Pi [cytosol]
   Genes: PTPRU

7. (No2) (HMR_7618No2)
   pmet_HMR_7618 [cytosol] + 1.0767e-06 prot_P26045 [extracellular] => L-tyrosine [cytosol] + Pi [cytosol]
   Genes: PTPN3

8. (No3) (HMR_7618No3)
   pmet_HMR_7618 [cytosol] + 1.0767e-06 prot_Q16825 [extracellular] => L-tyrosine [cytosol] + Pi [cytosol]
   Genes: PTPN21

9. (No4) (HMR_7618No4)
   pmet_HMR_7618 [cytosol] + 1.0767e-06 prot_Q99952 [extracellular] => L-tyrosine [cytosol] + Pi [cytosol]
   Genes: PTPN18

10. (No5) (HMR_7618No5)
   pmet_HMR_7618 [cytosol] + 1.0767e-06 prot_Q9H3S7 [extracellular] => L-tyrosine [cytosol] + Pi [cytosol]
   Genes: PTPN23

11. (No6) (HMR_7618No6)
   pmet_HMR_7618 [cytosol] + 1.0767e-06 prot_Q9UNH5 [extracellular] => L-tyrosine [cytosol] + Pi [cytosol]
   Genes: CDC14A

12. (No7) (HMR_7618No7)
   pmet_HMR_7618 [cytosol] + 1.0767e-06 prot_Q9HD43 [extracellular] => L-tyrosine [cytosol] + Pi [cytosol]
   Genes: PTPRH

13. (No8) (HMR_7618No8)
   pmet_HMR_7618 [cytosol] + 1.0767e-06 prot_O60729 [extracellular] => L-tyrosine [cytosol] + Pi [cytosol]
   Genes: CDC14B

14. (No9) (HMR_7618No9)
   pmet_HMR_7618 [cytosol] + 1.0767e-06 prot_Q9UNI6 [extracellular] => L-tyrosine [cytosol] + Pi [cytosol]
   Genes: DUSP12

15. (No10) (HMR_7618No10)
   pmet_HMR_7618 [cytosol] + 1.0767e-06 prot_Q8WYL5 [extracellular] => L-tyrosine [cytosol] + Pi [cytosol]
   Genes: SSH1

16. (No11) (HMR_7618No11)
   pmet_HMR_7618 [cytosol] + 1.0767e-06 prot_P29074 [extracellular] => L-tyrosine [cytosol] + Pi [cytosol]
   Genes: PTPN4

17. (No12) (HMR_7618No12)
   pmet_HMR_7618 [cytosol] + 2.8607e-07 prot_Q13615 [extracellular] => L-tyrosine [cytosol] + Pi [cytosol]
   Genes: MTMR3

18. (No13) (HMR_7618No13)
   pmet_HMR_7618 [cytosol] + 1.0767e-06 prot_Q16667 [extracellular] => L-tyrosine [cytosol] + Pi [cytosol]
   Genes: CDKN3

19. (No14) (HMR_7618No14)
   pmet_HMR_7618 [cytosol] + 1.0767e-06 prot_P30305 [extracellular] => L-tyrosine [cytosol] + Pi [cytosol]
   Genes: CDC25B

20. (No15) (HMR_7618No15)
   pmet_HMR_7618 [cytosol] + 1.0767e-06 prot_Q13332 [extracellular] => L-tyrosine [cytosol] + Pi [cytosol]
   Genes: PTPRS

21. (No16) (HMR_7618No16)
   pmet_HMR_7618 [cytosol] + 1.0767e-06 prot_P51452 [extracellular] => L-tyrosine [cytosol] + Pi [cytosol]
   Genes: DUSP3

22. (No17) (HMR_7618No17)
   pmet_HMR_7618 [cytosol] + 1.0767e-06 prot_Q8WUK0 [extracellular] => L-tyrosine [cytosol] + Pi [cytosol]
   Genes: PTPMT1

23. (No18) (HMR_7618No18)
   pmet_HMR_7618 [cytosol] + 1.0767e-06 prot_Q9BY84 [extracellular] => L-tyrosine [cytosol] + Pi [cytosol]
   Genes: DUSP16

24. (No19) (HMR_7618No19)
   pmet_HMR_7618 [cytosol] + 1.0767e-06 prot_P29350 [extracellular] => L-tyrosine [cytosol] + Pi [cytosol]
   Genes: PTPN6

25. (No20) (HMR_7618No20)
   pmet_HMR_7618 [cytosol] + 1.0767e-06 prot_Q93096 [extracellular] => L-tyrosine [cytosol] + Pi [cytosol]
   Genes: PTP4A1

26. (No21) (HMR_7618No21)
   pmet_HMR_7618 [cytosol] + 1.0767e-06 prot_O95677 [extracellular] => L-tyrosine [cytosol] + Pi [cytosol]
   Genes: EYA4

27. (No22) (HMR_7618No22)
   pmet_HMR_7618 [cytosol] + 2.8607e-07 prot_O95278 [extracellular] => L-tyrosine [cytosol] + Pi [cytosol]
   Genes: EPM2A

28. (No23) (HMR_7618No23)
   pmet_HMR_7618 [cytosol] + 1.0767e-06 prot_Q9NRW4 [extracellular] => L-tyrosine [cytosol] + Pi [cytosol]
   Genes: DUSP22

29. (No24) (HMR_7618No24)
   pmet_HMR_7618 [cytosol] + 1.0767e-06 prot_O75061 [extracellular] => L-tyrosine [cytosol] + Pi [cytosol]
   Genes: DNAJC6

30. (No25) (HMR_7618No25)
   pmet_HMR_7618 [cytosol] + 1.0767e-06 prot_P28562 [extracellular] => L-tyrosine [cytosol] + Pi [cytosol]
   Genes: DUSP1

31. (No26) (HMR_7618No26)
   pmet_HMR_7618 [cytosol] + 1.0767e-06 prot_Q13115 [extracellular] => L-tyrosine [cytosol] + Pi [cytosol]
   Genes: DUSP4

32. (No27) (HMR_7618No27)
   pmet_HMR_7618 [cytosol] + 1.0767e-06 prot_Q05209 [extracellular] => L-tyrosine [cytosol] + Pi [cytosol]
   Genes: PTPN12

33. (No28) (HMR_7618No28)
   pmet_HMR_7618 [cytosol] + 2.8607e-07 prot_Q9Y6J8 [extracellular] => L-tyrosine [cytosol] + Pi [cytosol]
   Genes: STYXL1

34. (No29) (HMR_7618No29)
   pmet_HMR_7618 [cytosol] + 1.0767e-06 prot_P23469 [extracellular] => L-tyrosine [cytosol] + Pi [cytosol]
   Genes: PTPRE

35. (No30) (HMR_7618No30)
   pmet_HMR_7618 [cytosol] + 1.0767e-06 prot_P18433 [extracellular] => L-tyrosine [cytosol] + Pi [cytosol]
   Genes: PTPRA

36. (No31) (HMR_7618No31)
   pmet_HMR_7618 [cytosol] + 1.0767e-06 prot_Q16690 [extracellular] => L-tyrosine [cytosol] + Pi [cytosol]
   Genes: DUSP5

37. (No32) (HMR_7618No32)
   pmet_HMR_7618 [cytosol] + 1.0767e-06 prot_Q16828 [extracellular] => L-tyrosine [cytosol] + Pi [cytosol]
   Genes: DUSP6

38. (No33) (HMR_7618No33)
   pmet_HMR_7618 [cytosol] + 1.0767e-06 prot_Q76I76 [extracellular] => L-tyrosine [cytosol] + Pi [cytosol]
   Genes: SSH2

39. (No34) (HMR_7618No34)
   pmet_HMR_7618 [cytosol] + 1.0767e-06 prot_P10586 [extracellular] => L-tyrosine [cytosol] + Pi [cytosol]
   Genes: PTPRF

40. (No35) (HMR_7618No35)
   pmet_HMR_7618 [cytosol] + 1.0767e-06 prot_Q9Y6W6 [extracellular] => L-tyrosine [cytosol] + Pi [cytosol]
   Genes: DUSP10

41. (No36) (HMR_7618No36)
   pmet_HMR_7618 [cytosol] + 1.0767e-06 prot_P24666 [extracellular] => L-tyrosine [cytosol] + Pi [cytosol]
   Genes: ACP1

42. (No37) (HMR_7618No37)
   pmet_HMR_7618 [cytosol] + 2.8607e-07 prot_O75319 [extracellular] => L-tyrosine [cytosol] + Pi [cytosol]
   Genes: DUSP11

43. (No38) (HMR_7618No38)
   pmet_HMR_7618 [cytosol] + 1.0767e-06 prot_P23470 [extracellular] => L-tyrosine [cytosol] + Pi [cytosol]
   Genes: PTPRG

44. (No39) (HMR_7618No39)
   pmet_HMR_7618 [cytosol] + 1.0767e-06 prot_Q12913 [extracellular] => L-tyrosine [cytosol] + Pi [cytosol]
   Genes: PTPRJ

45. (No40) (HMR_7618No40)
   pmet_HMR_7618 [cytosol] + 1.0767e-06 prot_Q15678 [extracellular] => L-tyrosine [cytosol] + Pi [cytosol]
   Genes: PTPN14

46. (No41) (HMR_7618No41)
   pmet_HMR_7618 [cytosol] + 1.0767e-06 prot_Q15262 [extracellular] => L-tyrosine [cytosol] + Pi [cytosol]
   Genes: PTPRK

47. (No42) (HMR_7618No42)
   pmet_HMR_7618 [cytosol] + 1.0767e-06 prot_Q15256 [extracellular] => L-tyrosine [cytosol] + Pi [cytosol]
   Genes: PTPRR

48. (No43) (HMR_7618No43)
   pmet_HMR_7618 [cytosol] + 2.8607e-07 prot_A2A3K4 [extracellular] => L-tyrosine [cytosol] + Pi [cytosol]
   Genes: PTPDC1

49. (No44) (HMR_7618No44)
   pmet_HMR_7618 [cytosol] + 1.0767e-06 prot_Q99504 [extracellular] => L-tyrosine [cytosol] + Pi [cytosol]
   Genes: EYA3

50. (No45) (HMR_7618No45)
   pmet_HMR_7618 [cytosol] + 1.0767e-06 prot_P30307 [extracellular] => L-tyrosine [cytosol] + Pi [cytosol]
   Genes: CDC25C

51. (No46) (HMR_7618No46)
   pmet_HMR_7618 [cytosol] + 1.0767e-06 prot_Q9BVJ7 [extracellular] => L-tyrosine [cytosol] + Pi [cytosol]
   Genes: DUSP23

52. (No47) (HMR_7618No47)
   pmet_HMR_7618 [cytosol] + 1.0767e-06 prot_Q12923 [extracellular] => L-tyrosine [cytosol] + Pi [cytosol]
   Genes: PTPN13

53. (No48) (HMR_7618No48)
   pmet_HMR_7618 [cytosol] + 1.0767e-06 prot_P30304 [extracellular] => L-tyrosine [cytosol] + Pi [cytosol]
   Genes: CDC25A

54. (No49) (HMR_7618No49)
   pmet_HMR_7618 [cytosol] + 1.0767e-06 prot_Q16829 [extracellular] => L-tyrosine [cytosol] + Pi [cytosol]
   Genes: DUSP7

55. (No50) (HMR_7618No50)
   pmet_HMR_7618 [cytosol] + 1.0767e-06 prot_Q8NEJ0 [extracellular] => L-tyrosine [cytosol] + Pi [cytosol]
   Genes: DUSP18

56. (No2) (HMR_7617No2)
   pmet_HMR_7617 [cytosol] + 0.003268 prot_P36507 [extracellular] + 0.003268 prot_Q02750 [extracellular] => tyrosine-phosphate [cytosol] + ADP [cytosol]
   Genes: MAP2K2 and MAP2K1

57. (No3) (HMR_7617No3)
   pmet_HMR_7617 [cytosol] + 5.291e-05 prot_Q9NR20 [extracellular] => tyrosine-phosphate [cytosol] + ADP [cytosol]
   Genes: DYRK4

58. (No4) (HMR_7617No4)
   pmet_HMR_7617 [cytosol] + 5.0505e-06 prot_P06241 [extracellular] => tyrosine-phosphate [cytosol] + ADP [cytosol]
   Genes: FYN

59. (No5) (HMR_7617No5)
   pmet_HMR_7617 [cytosol] + 5.291e-05 prot_P49759 [extracellular] => tyrosine-phosphate [cytosol] + ADP [cytosol]
   Genes: CLK1

60. (No6) (HMR_7617No6)
   pmet_HMR_7617 [cytosol] + 5.0505e-06 prot_O15146 [extracellular] => tyrosine-phosphate [cytosol] + ADP [cytosol]
   Genes: MUSK

61. (No7) (HMR_7617No7)
   pmet_HMR_7617 [cytosol] + 0.003268 prot_P46734 [extracellular] => tyrosine-phosphate [cytosol] + ADP [cytosol]
   Genes: MAP2K3

62. (No8) (HMR_7617No8)
   pmet_HMR_7617 [cytosol] + 5.0505e-06 prot_Q6J9G0 [extracellular] => tyrosine-phosphate [cytosol] + ADP [cytosol]
   Genes: STYK1

63. (No9) (HMR_7617No9)
   pmet_HMR_7617 [cytosol] + 5.0505e-06 prot_Q07912 [extracellular] => tyrosine-phosphate [cytosol] + ADP [cytosol]
   Genes: TNK2

64. (No10) (HMR_7617No10)
   pmet_HMR_7617 [cytosol] + 5.0505e-06 prot_P29376 [extracellular] => tyrosine-phosphate [cytosol] + ADP [cytosol]
   Genes: LTK

65. (No11) (HMR_7617No11)
   pmet_HMR_7617 [cytosol] + 5.0505e-06 prot_P21860 [extracellular] => tyrosine-phosphate [cytosol] + ADP [cytosol]
   Genes: ERBB3

66. (No12) (HMR_7617No12)
   pmet_HMR_7617 [cytosol] + 0.003268 prot_P45985 [extracellular] => tyrosine-phosphate [cytosol] + ADP [cytosol]
   Genes: MAP2K4

67. (No13) (HMR_7617No13)
   pmet_HMR_7617 [cytosol] + 5.0505e-06 prot_P22607 [extracellular] => tyrosine-phosphate [cytosol] + ADP [cytosol]
   Genes: FGFR3

68. (No14) (HMR_7617No14)
   pmet_HMR_7617 [cytosol] + 5.291e-05 prot_Q96S53 [extracellular] => tyrosine-phosphate [cytosol] + ADP [cytosol]
   Genes: TESK2

69. (No15) (HMR_7617No15)
   pmet_HMR_7617 [cytosol] + 5.0505e-06 prot_P42681 [extracellular] => tyrosine-phosphate [cytosol] + ADP [cytosol]
   Genes: TXK

70. (No16) (HMR_7617No16)
   pmet_HMR_7617 [cytosol] + 0.003268 prot_O14733 [extracellular] => tyrosine-phosphate [cytosol] + ADP [cytosol]
   Genes: MAP2K7

71. (No17) (HMR_7617No17)
   pmet_HMR_7617 [cytosol] + 5.0505e-06 prot_P11362 [extracellular] => tyrosine-phosphate [cytosol] + ADP [cytosol]
   Genes: FGFR1

72. (No18) (HMR_7617No18)
   pmet_HMR_7617 [cytosol] + 5.0505e-06 prot_Q06418 [extracellular] => tyrosine-phosphate [cytosol] + ADP [cytosol]
   Genes: TYRO3

73. (No19) (HMR_7617No19)
   pmet_HMR_7617 [cytosol] + 5.0505e-06 prot_O60674 [extracellular] => tyrosine-phosphate [cytosol] + ADP [cytosol]
   Genes: JAK2

74. (No20) (HMR_7617No20)
   pmet_HMR_7617 [cytosol] + 5.0505e-06 prot_P00519 [extracellular] => tyrosine-phosphate [cytosol] + ADP [cytosol]
   Genes: ABL1

75. (No21) (HMR_7617No21)
   pmet_HMR_7617 [cytosol] + 5.0505e-06 prot_Q13882 [extracellular] => tyrosine-phosphate [cytosol] + ADP [cytosol]
   Genes: PTK6

76. (No22) (HMR_7617No22)
   pmet_HMR_7617 [cytosol] + 5.0505e-06 prot_P41240 [extracellular] => tyrosine-phosphate [cytosol] + ADP [cytosol]
   Genes: CSK

77. (No23) (HMR_7617No23)
   pmet_HMR_7617 [cytosol] + 5.291e-05 prot_Q9Y463 [extracellular] => tyrosine-phosphate [cytosol] + ADP [cytosol]
   Genes: DYRK1B

78. (No24) (HMR_7617No24)
   pmet_HMR_7617 [cytosol] + 5.0505e-06 prot_P29597 [extracellular] => tyrosine-phosphate [cytosol] + ADP [cytosol]
   Genes: TYK2

79. (No25) (HMR_7617No25)
   pmet_HMR_7617 [cytosol] + 5.0505e-06 prot_P08581 [extracellular] => tyrosine-phosphate [cytosol] + ADP [cytosol]
   Genes: MET

80. (No26) (HMR_7617No26)
   pmet_HMR_7617 [cytosol] + 5.291e-05 prot_Q15569 [extracellular] => tyrosine-phosphate [cytosol] + ADP [cytosol]
   Genes: TESK1

81. (No27) (HMR_7617No27)
   pmet_HMR_7617 [cytosol] + 5.0505e-06 prot_Q13308 [extracellular] => tyrosine-phosphate [cytosol] + ADP [cytosol]
   Genes: PTK7

82. (No28) (HMR_7617No28)
   pmet_HMR_7617 [cytosol] + 5.291e-05 prot_P33981 [extracellular] => tyrosine-phosphate [cytosol] + ADP [cytosol]
   Genes: TTK

83. (No29) (HMR_7617No29)
   pmet_HMR_7617 [cytosol] + 5.291e-05 prot_Q9HAZ1 [extracellular] => tyrosine-phosphate [cytosol] + ADP [cytosol]
   Genes: CLK4

84. (No30) (HMR_7617No30)
   pmet_HMR_7617 [cytosol] + 5.0505e-06 prot_P09619 [extracellular] => tyrosine-phosphate [cytosol] + ADP [cytosol]
   Genes: PDGFRB

85. (No31) (HMR_7617No31)
   pmet_HMR_7617 [cytosol] + 5.0505e-06 prot_P54764 [extracellular] => tyrosine-phosphate [cytosol] + ADP [cytosol]
   Genes: EPHA4

86. (No32) (HMR_7617No32)
   pmet_HMR_7617 [cytosol] + 5.291e-05 prot_Q92630 [extracellular] => tyrosine-phosphate [cytosol] + ADP [cytosol]
   Genes: DYRK2

87. (No33) (HMR_7617No33)
   pmet_HMR_7617 [cytosol] + 5.0505e-06 prot_P29323 [extracellular] => tyrosine-phosphate [cytosol] + ADP [cytosol]
   Genes: EPHB2

88. (No34) (HMR_7617No34)
   pmet_HMR_7617 [cytosol] + 5.0505e-06 prot_P42680 [extracellular] => tyrosine-phosphate [cytosol] + ADP [cytosol]
   Genes: TEC

89. (No35) (HMR_7617No35)
   pmet_HMR_7617 [cytosol] + 0.003268 prot_Q13163 [extracellular] => tyrosine-phosphate [cytosol] + ADP [cytosol]
   Genes: MAP2K5

90. (No36) (HMR_7617No36)
   pmet_HMR_7617 [cytosol] + 5.0505e-06 prot_P08069 [extracellular] => tyrosine-phosphate [cytosol] + ADP [cytosol]
   Genes: IGF1R

91. (No37) (HMR_7617No37)
   pmet_HMR_7617 [cytosol] + 1.7361 prot_Q96Q04 [extracellular] => tyrosine-phosphate [cytosol] + ADP [cytosol]
   Genes: LMTK3

92. (No38) (HMR_7617No38)
   pmet_HMR_7617 [cytosol] + 5.0505e-06 prot_P29317 [extracellular] => tyrosine-phosphate [cytosol] + ADP [cytosol]
   Genes: EPHA2

93. (No39) (HMR_7617No39)
   pmet_HMR_7617 [cytosol] + 5.0505e-06 prot_P42684 [extracellular] => tyrosine-phosphate [cytosol] + ADP [cytosol]
   Genes: ABL2

94. (No40) (HMR_7617No40)
   pmet_HMR_7617 [cytosol] + 5.291e-05 prot_O43781 [extracellular] => tyrosine-phosphate [cytosol] + ADP [cytosol]
   Genes: DYRK3

95. (No41) (HMR_7617No41)
   pmet_HMR_7617 [cytosol] + 5.0505e-06 prot_P16591 [extracellular] => tyrosine-phosphate [cytosol] + ADP [cytosol]
   Genes: FER

96. (No42) (HMR_7617No42)
   pmet_HMR_7617 [cytosol] + 5.0505e-06 prot_Q12866 [extracellular] => tyrosine-phosphate [cytosol] + ADP [cytosol]
   Genes: MERTK

97. (No43) (HMR_7617No43)
   pmet_HMR_7617 [cytosol] + 5.291e-05 prot_Q13627 [extracellular] => tyrosine-phosphate [cytosol] + ADP [cytosol]
   Genes: DYRK1A

98. (No44) (HMR_7617No44)
   pmet_HMR_7617 [cytosol] + 5.0505e-06 prot_P22455 [extracellular] => tyrosine-phosphate [cytosol] + ADP [cytosol]
   Genes: FGFR4

99. (No45) (HMR_7617No45)
   pmet_HMR_7617 [cytosol] + 5.0505e-06 prot_P23458 [extracellular] => tyrosine-phosphate [cytosol] + ADP [cytosol]
   Genes: JAK1

100. (No46) (HMR_7617No46)
   pmet_HMR_7617 [cytosol] + 5.0505e-06 prot_P34925 [extracellular] => tyrosine-phosphate [cytosol] + ADP [cytosol]
   Genes: RYK

101. (No47) (HMR_7617No47)
   pmet_HMR_7617 [cytosol] + 5.0505e-06 prot_Q04912 [extracellular] => tyrosine-phosphate [cytosol] + ADP [cytosol]
   Genes: MST1R

102. (No48) (HMR_7617No48)
   pmet_HMR_7617 [cytosol] + 1.7361 prot_Q8IWU2 [extracellular] => tyrosine-phosphate [cytosol] + ADP [cytosol]
   Genes: LMTK2

103. (No49) (HMR_7617No49)
   pmet_HMR_7617 [cytosol] + 5.0505e-06 prot_P30530 [extracellular] => tyrosine-phosphate [cytosol] + ADP [cytosol]
   Genes: AXL

104. (No50) (HMR_7617No50)
   pmet_HMR_7617 [cytosol] + 5.0505e-06 prot_Q8NCJ5 [extracellular] => tyrosine-phosphate [cytosol] + ADP [cytosol]
   Genes: SPRYD3

105. (No51) (HMR_7617No51)
   pmet_HMR_7617 [cytosol] + 0.003268 prot_Q96KB5 [extracellular] => tyrosine-phosphate [cytosol] + ADP [cytosol]
   Genes: PBK

106. (No52) (HMR_7617No52)
   pmet_HMR_7617 [cytosol] + 5.0505e-06 prot_Q05397 [extracellular] => tyrosine-phosphate [cytosol] + ADP [cytosol]
   Genes: PTK2

107. (No53) (HMR_7617No53)
   pmet_HMR_7617 [cytosol] + 5.0505e-06 prot_P06213 [extracellular] => tyrosine-phosphate [cytosol] + ADP [cytosol]
   Genes: INSR

108. (No54) (HMR_7617No54)
   pmet_HMR_7617 [cytosol] + 5.0505e-06 prot_Q9H792 [extracellular] => tyrosine-phosphate [cytosol] + ADP [cytosol]
   Genes: PEAK1

109. (No55) (HMR_7617No55)
   pmet_HMR_7617 [cytosol] + 5.0505e-06 prot_Q13470 [extracellular] => tyrosine-phosphate [cytosol] + ADP [cytosol]
   Genes: TNK1

110. (No56) (HMR_7617No56)
   pmet_HMR_7617 [cytosol] + 5.0505e-06 prot_P07947 [extracellular] => tyrosine-phosphate [cytosol] + ADP [cytosol]
   Genes: YES1

111. (No57) (HMR_7617No57)
   pmet_HMR_7617 [cytosol] + 5.291e-05 prot_P49760 [extracellular] => tyrosine-phosphate [cytosol] + ADP [cytosol]
   Genes: CLK2

112. (No58) (HMR_7617No58)
   pmet_HMR_7617 [cytosol] + 5.291e-05 prot_P49761 [extracellular] => tyrosine-phosphate [cytosol] + ADP [cytosol]
   Genes: CLK3

113. (No59) (HMR_7617No59)
   pmet_HMR_7617 [cytosol] + 5.0505e-06 prot_P07333 [extracellular] => tyrosine-phosphate [cytosol] + ADP [cytosol]
   Genes: CSF1R

114. (No60) (HMR_7617No60)
   pmet_HMR_7617 [cytosol] + 5.0505e-06 prot_Q01973 [extracellular] => tyrosine-phosphate [cytosol] + ADP [cytosol]
   Genes: ROR1

115. (No61) (HMR_7617No61)
   pmet_HMR_7617 [cytosol] + 5.0505e-06 prot_P54760 [extracellular] => tyrosine-phosphate [cytosol] + ADP [cytosol]
   Genes: EPHB4

116. (No62) (HMR_7617No62)
   pmet_HMR_7617 [cytosol] + 5.0505e-06 prot_P12931 [extracellular] => tyrosine-phosphate [cytosol] + ADP [cytosol]
   Genes: SRC

117. (No63) (HMR_7617No63)
   pmet_HMR_7617 [cytosol] + 5.0505e-06 prot_Q08345 [extracellular] => tyrosine-phosphate [cytosol] + ADP [cytosol]
   Genes: DDR1

118. (No64) (HMR_7617No64)
   pmet_HMR_7617 [cytosol] + 5.0505e-06 prot_P07948 [extracellular] => tyrosine-phosphate [cytosol] + ADP [cytosol]
   Genes: LYN

119. (No65) (HMR_7617No65)
   pmet_HMR_7617 [cytosol] + 5.0505e-06 prot_Q86YV5 [extracellular] => tyrosine-phosphate [cytosol] + ADP [cytosol]
   Genes: PRAG1

120. (No51) (HMR_7618No51)
   pmet_HMR_7618 [cytosol] + 1.0767e-06 prot_P43378 [extracellular] => L-tyrosine [cytosol] + Pi [cytosol]
   Genes: PTPN9

121. (No52) (HMR_7618No52)
   pmet_HMR_7618 [cytosol] + 1.0767e-06 prot_Q8TE77 [extracellular] => L-tyrosine [cytosol] + Pi [cytosol]
   Genes: SSH3

122. (No53) (HMR_7618No53)
   pmet_HMR_7618 [cytosol] + 1.0767e-06 prot_P28827 [extracellular] => L-tyrosine [cytosol] + Pi [cytosol]
   Genes: PTPRM

123. (No54) (HMR_7618No54)
   pmet_HMR_7618 [cytosol] + 1.0767e-06 prot_P17706 [extracellular] => L-tyrosine [cytosol] + Pi [cytosol]
   Genes: PTPN2

124. (No55) (HMR_7618No55)
   pmet_HMR_7618 [cytosol] + 1.0767e-06 prot_Q06124 [extracellular] => L-tyrosine [cytosol] + Pi [cytosol]
   Genes: PTPN11

125. (No56) (HMR_7618No56)
   pmet_HMR_7618 [cytosol] + 1.0767e-06 prot_Q12974 [extracellular] => L-tyrosine [cytosol] + Pi [cytosol]
   Genes: PTP4A2

126. (No57) (HMR_7618No57)
   pmet_HMR_7618 [cytosol] + 1.0767e-06 prot_O75365 [extracellular] => L-tyrosine [cytosol] + Pi [cytosol]
   Genes: PTP4A3

127. (No58) (HMR_7618No58)
   pmet_HMR_7618 [cytosol] + 1.0767e-06 prot_Q4G0W2 [extracellular] => L-tyrosine [cytosol] + Pi [cytosol]
   Genes: DUSP28

128. (No59) (HMR_7618No59)
   pmet_HMR_7618 [cytosol] + 1.0767e-06 prot_P18031 [extracellular] => L-tyrosine [cytosol] + Pi [cytosol]
   Genes: PTPN1

129. (No60) (HMR_7618No60)
   pmet_HMR_7618 [cytosol] + 2.8607e-07 prot_Q9BY43 [extracellular] => L-tyrosine [cytosol] + Pi [cytosol]
   Genes: CHMP4A

130. (No61) (HMR_7618No61)
   pmet_HMR_7618 [cytosol] + 1.0767e-06 prot_P56180 [extracellular] => L-tyrosine [cytosol] + Pi [cytosol]
   Genes: TPTE

Genes: ERBB2, EGFR, MAP2K2, MAP2K1, DYRK4, FYN, CLK1, MUSK, MAP2K3, STYK1, TNK2, LTK, ERBB3, MAP2K4, FGFR3, TESK2, TXK, MAP2K7, FGFR1, TYRO3, JAK2, ABL1, PTK6, CSK, DYRK1B, TYK2, MET, EPHB6, TESK1, PTK7, TTK, CLK4, PDGFRB, EPHA4, DYRK2, EPHB2, TEC, MAP2K5, IGF1R, LMTK3, EPHA2, ABL2, DYRK3, FER, MERTK, DYRK1A, FGFR4, JAK1, RYK, MST1R, LMTK2, AXL, SPRYD3, PBK, PTK2, INSR, PEAK1, TNK1, YES1, CLK2, CLK3, CSF1R, ROR1, EPHB4, SRC, DDR1, LYN, PRAG1, PTPRU, PTPN3, PTPN21, PTPN18, PTPN23, CDC14A, PTPRH, CDC14B, DUSP12, SSH1, PTPN4, MTMR3, CDKN3, CDC25B, PTPRS, DUSP3, PTPMT1, DUSP16, PTPN6, PTP4A1, EYA4, EPM2A, DUSP22, DNAJC6, DUSP1, DUSP4, PTPN12, STYXL1, PTPRE, PTPRA, DUSP5, DUSP6, SSH2, PTPRF, DUSP10, ACP1, DUSP11, PTPRG, PTPRJ, PTPN14, PTPRK, PTPRR, PTPDC1, EYA3, CDC25C, DUSP23, PTPN13, CDC25A, DUSP7, DUSP18, PTPN9, SSH3, PTPRM, PTPN2, PTPN11, PTP4A2, PTP4A3, DUSP28, PTPN1, CHMP4A, TPTE, DUSP14, PADI1